One subsystem of Path2Models BMID000000142192, a genome-scale metabolic model of Shewanella baltica BA175: 17 reactions and 31 genes.
The model assigns no subsystems; reactions are grouped by the KEGG pathway of their KEGG reaction, so a group may be only a fragment of its pathway. Arrows are two-way because the pipeline did not curate directions.

1. Butanoyl-CoA:oxygen 2-oxidoreductase, EC 1.3.3.6, 1.3.8.1, 1.3.8.7, 1.3.99.-, 1.3.99.2, 1.3.99.3
   H(+) + crotonoyl-CoA(4-) + FADH2 ⇌ H(+) + butanoyl-CoA + FAD  (intracellular)
   Genes: Sbal175_2356
   KEGG R01175

2. butanal:NAD+ oxidoreductase (CoA-acylating), EC 1.2.1.10, 1.2.1.57
   H(+) + NADH(2-) + butanoyl-CoA ⇌ butanal + CoA + NAD(+)  (intracellular)
   Genes: Sbal175_2431
   KEGG R01172

3. (S)-3-Hydroxybutanoyl-CoA:NAD+ oxidoreductase, EC 1.1.1.157, 1.1.1.211, 1.1.1.35
   H(+) + NADH(2-) + acetoacetyl-CoA(4-) ⇌ (S)-3-hydroxybutanoyl-CoA(4-) + NAD(+)  (intracellular)
   Genes: Sbal175_0020 or Sbal175_1592
   KEGG R01975

4. (S)-3-Hydroxybutanoyl-CoA hydro-lyase, EC 4.2.1.-, 4.2.1.116, 4.2.1.17, 4.2.1.55
   H2O + crotonoyl-CoA(4-) ⇌ (S)-3-hydroxybutanoyl-CoA(4-)  (intracellular)
   Genes: Sbal175_0020 or Sbal175_1592
   KEGG R03026

5. (S)-3-Hydroxybutanoyl-CoA 3-epimerase, EC 5.1.2.3
   (R)-3-hydroxybutanoyl-CoA(4-) ⇌ (S)-3-hydroxybutanoyl-CoA(4-)  (intracellular)
   Genes: Sbal175_0020 or Sbal175_1592
   KEGG R03276

6. (S)-3-Hydroxybutanoyl-CoA:NADP+ oxidoreductase, EC 1.1.1.157, 1.1.1.35
   H(+) + acetoacetyl-CoA(4-) + NADPH ⇌ (S)-3-hydroxybutanoyl-CoA(4-) + NADP(+)  (intracellular)
   Genes: Sbal175_0020 or Sbal175_1592
   KEGG R01976

7. Succinate-semialdehyde:NADP+ oxidoreductase, EC 1.2.1.16, 1.2.1.79
   2 H(+) + succinate(2-) + NADPH ⇌ 4-oxobutanoate + H2O + NADP(+)  (intracellular)
   Genes: Sbal175_1015 or Sbal175_3157
   KEGG R00714

8. Succinate-semialdehyde:NAD+ oxidoreductase, EC 1.2.1.16, 1.2.1.24
   2 H(+) + NADH(2-) + succinate(2-) ⇌ 4-oxobutanoate + H2O + NAD(+)  (intracellular)
   Genes: Sbal175_1015 or Sbal175_3157
   KEGG R00713

9. Butanoyl-CoA:(acceptor) 2,3-oxidoreductase, EC 1.3.1.44, 1.3.8.1, 1.3.99.2
   H(+) + NADH(2-) + crotonoyl-CoA(4-) ⇌ butanoyl-CoA + NAD(+)  (intracellular)
   Genes: Sbal175_2356
   KEGG R01171

10. succinyl-CoA:acetoacetate CoA-transferase, EC 2.8.3.5
   acetoacetate + succinyl-CoA(5-) ⇌ acetoacetyl-CoA(4-) + succinate(2-)  (intracellular)
   Genes: Sbal175_1517 or Sbal175_1518
   KEGG R00410

11. Acetyl-CoA:acetyl-CoA C-acetyltransferase, EC 2.3.1.16, 2.3.1.9
   CoA + acetoacetyl-CoA(4-) ⇌ 2 acetyl-CoA(4-)  (intracellular)
   Genes: Sbal175_2836
   KEGG R00238

12. (S)-3-hydroxy-3-methylglutaryl-CoA acetoacetate-lyase (acetyl-CoA-forming), EC 4.1.3.4
   acetoacetate + acetyl-CoA(4-) ⇌ (3S)-3-hydroxy-3-methylglutaryl-CoA(5-)  (intracellular)
   Genes: Sbal175_1519
   KEGG R01360

13. Acetyl-CoA:formate C-acetyltransferase, EC 1.97.1.4, 2.3.1.54
   CoA + pyruvate ⇌ acetyl-CoA(4-) + formate  (intracellular)
   Genes: Sbal175_1676 or Sbal175_0493 or Sbal175_0494 or Sbal175_0495
   KEGG R00212

14. pyruvate:ferredoxin 2-oxidoreductase (CoA-acetylating), EC 1.2.7.-, 1.2.7.1
   H(+) + CO(2) + reduced ferredoxin + acetyl-CoA(4-) ⇌ CoA + oxidized ferredoxin + pyruvate  (intracellular)
   Genes: Sbal175_0493 or Sbal175_0494 or Sbal175_0495 or Sbal175_1676
   KEGG R01196

15. pyruvate:pyruvate acetaldehydetransferase (decarboxylating), EC 2.2.1.6, 4.1.3.18
   H(+) + 2 pyruvate ⇌ CO(2) + 2-acetyllactate  (intracellular)
   Genes: Sbal175_0377 or Sbal175_0378 or Sbal175_1996 or Sbal175_1997
   KEGG R00006, R00226

16. L-glutamate 1-carboxy-lyase (4-aminobutanoate-forming), EC 4.1.1.15, 4.1.1.19
   H(+) + L-glutamate ⇌ CO(2) + 4-aminobutanoate  (intracellular)
   Genes: Sbal175_2759
   KEGG R00261

17. Succinate:ubiquinone oxidoreductase, EC 1.3.5.1
   succinate(2-) + Ubiquinone ⇌ Ubiquinol + fumarate(2-)  (intracellular)
   Genes: Sbal175_0469 or Sbal175_0470 or Sbal175_0471 or Sbal175_0472 or Sbal175_0702 or Sbal175_0703 or Sbal175_0704 or Sbal175_1859 or Sbal175_1860 or Sbal175_1861 or Sbal175_1862 or Sbal175_3411
   KEGG R02164

Subsystem: Butanoate metabolism